# O-Antigen repeat unit biosynthesis - Mannheimia varigena USDA-ARS-USMARC-1388
KEGG pathway mve00542
Organism: Mannheimia varigena USDA-ARS-USMARC-1388 (Prokaryotes > Bacteria > other Gammaproteobacteria > Mannheimia)
The steps and any description are KEGG's general ones. This genome's genes are matched to them by orthology.
Only part of this genome's gene assignments is listed here.
Class: Metabolism > Glycan biosynthesis and metabolism

Genes:
* X875_1750: UDP-GlcNAc:undecaprenyl-phosphate/decaprenyl-phosphate GlcNAc-1-phosphate transferase [K02851; EC 2.7.8.33, 2.7.8.35]
